One subsystem of output_pathwaytools_HS (PaulineGHG/aucomana), a genome-scale metabolic model of an organism or community that the file does not name: 5 reactions and 4 genes.

1. D-Glucono-1,5-lactone lactonohydrolase
   D-glucono-1,5-lactone + H2O -> H+ + D-gluconate  (cytosol)

2. glucose-1-phosphatase
   H2O + α-D-glucopyranose 1-phosphate -> phosphate + D-glucopyranose  (cytosol)
   Genes: CP000802_1_1110

3. glucokinase
   D-glucopyranose + ATP -> D-glucopyranose 6-phosphate + ADP + H+  (cytosol)
   Genes: CP000802_1_2514

4. phosphoglucomutase, alpha-D-glucose phosphate-specific
   α-D-glucopyranose 1-phosphate <-> D-glucopyranose 6-phosphate  (cytosol)
   Genes: CP000802_1_0733

5. quinoprotein glucose dehydrogenase
   a ubiquinone [cytosol] + D-glucopyranose [extracellular] -> an ubiquinol [cytosol] + D-glucono-1,5-lactone [extracellular]
   Genes: CP000802_1_0128

Subsystem: glucose and glucose-1-phosphate degradation